One subsystem of phaeogem Phytophthora infestans, a genome-scale metabolic model of Phytophthora infestans: 3 reactions and 3 genes.

1. RXN-14903
   an electron-transfer quinone + L-proline → an electron-transfer quinol + H+ + (S)-1-pyrroline-5-carboxylate  (cytosol)
   Genes: PITG_01761T0

2. L-glutamate 5-semialdehyde dehydratase (spontaneous)
   (S)-1-pyrroline-5-carboxylate + H+ + H2O ⇌ L-glutamate-5-semialdehyde  (cytosol)

3. L-Glutamate 5-semialdehyde:NAD+ oxidoreductase
   L-glutamate-5-semialdehyde + H2O + NAD+ → L-glutamate + NADH + 2 H+  (cytosol)
   Genes: (PITG_03364T0) or (PITG_00034T0)

Genes: PITG_03364T0, PITG_00034T0, PITG_01761T0

Subsystem: L-proline degradation I